filtered-Reactions.tbl (DriesClose/Validation-PaRMMoSaHN): N-acetylglucosamine degradation I
Organism: an organism or community that the file does not name
4 reactions and 2 genes.

- H2O + N-Acetyl-D-glucosamine 6-phosphate → Acetate + D-Glucosamine phosphate in the cytosol. N-Acetyl-D-glucosamine-6-phosphate amidohydrolase (EC 3.5.1.25, 3.5.1.80), encoded by OCPOBL_19795.
- H2O + N-Acetyl-D-galactosamine 6-phosphate ⇌ Acetate + D-Galactosamine 6-phosphate in the cytosol. N-Acetyl-D-galactosamine 6-phosphate amidohydrolase (EC 3.5.1.25, 3.5.1.80), encoded by OCPOBL_19795.
- H2O + D-Glucosamine phosphate → NH3 + D-fructose-6-phosphate in the cytosol. D-glucosamine-6-phosphate aminohydrolase (ketol isomerizing) (EC 3.5.99.6, 5.3.1.10), encoded by OCPOBL_13880.
- H2O + D-Glucosamine phosphate → NH3 + 6-O-phosphonato-beta-D-fructofuranose in the cytosol. D-glucosamine-6-phosphate aminohydrolase (ketol isomerizing) (EC 3.5.99.6, 5.3.1.10), encoded by OCPOBL_13880.